Glyoxylate and dicarboxylate metabolism in Lachnospira nov ERR1203977
Subsystem of AGORA2 Lachnospira nov ERR1203977, a genome-scale metabolic model of Lachnospira nov ERR1203977, version 2.01. It holds 6 reactions and 9 genes.
Reactions are grouped by the subsystem they have in other AGORA2 strains.

1. Glyoxylate Oxidase (GLXO1)
   glyoxylate + H2O + NAD+ -> 2 H+ + NADH + oxalate(2-)  (cytoplasm)
   Genes: ERR1203977.contigs.RAST.CDS.566
   MetaNetX MNXR100304

2. lacaldehyde reductase (S-propane-1,2-diol forming) (LCARS), EC 1.1.1.77
   H+ + (S)-lactaldehyde + NADH <-> (S)-propane-1,2-diol + NAD+  (cytoplasm)
   Genes: ERR1203977.contigs.RAST.CDS.2256
   Rhea 15936; KEGG R02258; MetaNetX MNXR95714

3. Phosphoglycolate Phosphatase (PGLYCP), EC 3.1.3.18
   2-phosphonatoglycolate(3-) + H2O -> glycolate + phosphate  (cytoplasm)
   Genes: ERR1203977.contigs.RAST.CDS.1534 or ERR1203977.contigs.RAST.CDS.350
   MetaNetX MNXR4193

4. L(+)-tartrate dehydratase (TARTD), EC 4.2.1.32
   L-tartrate -> H2O + Oxaloacetate  (cytoplasm)
   Genes: ERR1203977.contigs.RAST.CDS.1922 or ERR1203977.contigs.RAST.CDS.1239 or ERR1203977.contigs.RAST.CDS.1238 or ERR1203977.contigs.RAST.CDS.1921
   MetaNetX MNXR8544

5. tartronate semialdehyde reductase irreversible (TRSAR)
   2-Hydroxy-3-oxopropanoate + H+ + NADH -> D-glycerate + NAD+  (cytoplasm)
   Genes: ERR1203977.contigs.RAST.CDS.958

6. tartronate semialdehyde reductase, NADP (TRSARry), EC 1.1.1.60
   2-Hydroxy-3-oxopropanoate + H+ + NADPH <-> D-glycerate + NADP+  (cytoplasm)
   Genes: ERR1203977.contigs.RAST.CDS.958
   MetaNetX MNXR6034

Genes: ERR1203977.contigs.RAST.CDS.566, ERR1203977.contigs.RAST.CDS.2256, ERR1203977.contigs.RAST.CDS.1534, ERR1203977.contigs.RAST.CDS.350, ERR1203977.contigs.RAST.CDS.1922, ERR1203977.contigs.RAST.CDS.1239, ERR1203977.contigs.RAST.CDS.1238, ERR1203977.contigs.RAST.CDS.1921, ERR1203977.contigs.RAST.CDS.958